A KEGG organism pathway
Organism: Amycolatopsis sp. FBCC-B4732 (Prokaryotes > Bacteria > Actinomycetota > Amycolatopsis)
Derived from the reference map by orthology, which does not show that the pathway is active here.
Only part of this genome's gene assignments is listed here.

Reactions:
* L-Tyrosine <=> 3-(4-Hydroxyphenyl)pyruvate. L-Tyrosine + 2-Oxoglutarate <=> 3-(4-Hydroxyphenyl)pyruvate + L-Glutamate (R00734, EC 2.6.1.9). Catalysed by histidinol-phosphate aminotransferase: cobC (MUY14_01290), MUY14_25180, hisC (MUY14_35205).
* Prephenate => 3-(4-Hydroxyphenyl)pyruvate. Prephenate + NAD+ <=> 3-(4-Hydroxyphenyl)pyruvate + CO2 + NADH + H+ (R01728, EC 1.3.1.12). Catalysed by prephenate dehydrogenase: MUY14_34970.

This pathway is Novobiocin biosynthesis - Amycolatopsis sp. FBCC-B4732.
KEGG pathway aprt00401
Class: Metabolism > Biosynthesis of other secondary metabolites
